Organism: Homo sapiens
Category: Metabolite Pathway / Metabolic

Summary:
A triglyceride (TG, triacylglycerol, TAG, or triacylglyceride) is an ester derived from glycerol and three fatty acids. Triglycerides are the main constituents of body fat in humans and other animals, as well as vegetable fat. They are also present in the blood to enable the bidirectional transference of adipose fat and blood glucose from the liver, and are a major component of human skin oils. (Wikipedia) De novo biosynthesis of triglycerides is also known as the phosphatidic acid pathway, and it is mainly associated with the liver and adipose tissue. All membrane-localized enzymes are coloured dark green in the image. First, dihydroxyacetone phosphate (or glycerone phosphate) from glycolysis is used by the cytosolic enzyme glycerol-3-phosphate dehydrogenase [NAD(+)] to synthesize sn-glycerol 3-phosphate. Second, the mitochondrial outer membrane enzyme glycerol-3-phosphate acyltransferase esterifies an acyl-group to the sn-1 position of sn-glycerol 3-phosphate to form 1-acyl-sn-glycerol 3-phosphate (lysophosphatidic acid or LPA). The next three steps are localized to the endoplasmic reticulum membrane. The enzyme 1-acyl-sn-glycerol-3-phosphate acyltransferase converts LPA into phosphatidic acid (1,2-diacyl-sn-glycerol 3-phosphate) by esterifying an acyl-group to the sn-2 position of the glycerol backbone. Next, magnesium-dependent phosphatidate phosphatase catalyzes the conversion of phosphatidic acid into diacylglycerol. Last, the enzyme diacylglycerol O-acyltransferase synthesizes triacylglycerol from diacylglycerol and a fatty acyl-CoA.

Reactions:
1. NADH + Dihydroxyacetone phosphate + Hydrogen Ion => NAD + Glycerol 3-phosphate; catalyst: Glycerol-3-phosphate dehydrogenase [NAD(+)], cytoplasmic (GPD1)
2. Tetradecanoyl-CoA + Glycerol 3-phosphate => Coenzyme A + LPA(14:0/0:0); catalyst: Glycerol-3-phosphate acyltransferase 1, mitochondrial (GPAM)
3. LPA(14:0/0:0) + gamma-Linolenoyl-CoA => Coenzyme A + PA(14:0/18:3(6Z,9Z,12Z)); catalyst: 1-acyl-sn-glycerol-3-phosphate acyltransferase alpha (AGPAT1)
4. Water + PA(14:0/18:3(6Z,9Z,12Z)) => DG(14:0/18:3(6Z,9Z,12Z)/0:0) + Phosphate; catalyst: Phosphatidate phosphatase LPIN1 (LPIN1)
5. DG(14:0/18:3(6Z,9Z,12Z)/0:0) + Stearidonoyl-CoA => Coenzyme A + TG(14:0/18:3(6Z,9Z,12Z)/18:4(6Z,9Z,12Z,15Z)); catalyst: Diacylglycerol O-acyltransferase 1 (DGAT1)

Linked pathways:
Glycolysis via Dihydroxyacetone phosphate

Proteins:
Glycerol-3-phosphate acyltransferase 1, mitochondrial (GPAM, Q9HCL2); Glycerol-3-phosphate dehydrogenase [NAD(+)], cytoplasmic (GPD1, P21695); 1-acyl-sn-glycerol-3-phosphate acyltransferase alpha (AGPAT1, Q99943); Diacylglycerol O-acyltransferase 1 (DGAT1, O75907); Phosphatidate phosphatase LPIN1 (LPIN1, Q14693)

Metabolites:
Coenzyme A; DG(14:0/18:3(6Z,9Z,12Z)/0:0); Dihydroxyacetone phosphate; Glycerol 3-phosphate; Hydrogen Ion; LPA(14:0/0:0); NAD; NADH; PA(14:0/18:3(6Z,9Z,12Z)); Phosphate; Stearidonoyl-CoA; TG(14:0/18:3(6Z,9Z,12Z)/18:4(6Z,9Z,12Z,15Z)); Tetradecanoyl-CoA; Water; gamma-Linolenoyl-CoA

References:
PMID 18238778, PMID 21873652, PMID 16214399, PMID 8944226, PMID 24549054, PMID 7772607, PMID 14702039, PMID 17974005

Pathway: De Novo Triacylglycerol Biosynthesis TG(14:0/18:3(6Z,9Z,12Z)/18:4(6Z,9Z,12Z,15Z)) (SMP0016648, PW017523)